One subsystem of AGORA2 Escherichia coli KTE133, a genome-scale metabolic model of Escherichia coli KTE133, version 2.01: 26 reactions and 28 genes.

- Maltose + maltotriose -> D-glucose + Maltotetraose in the cytosol. Amylomaltase (maltotriose) (EC 2.4.1.25), encoded by WIW_RS05785.
- H2O + alpha-Methyl-D-glucoside <-> D-glucose + methanol in the cytosol. beta-glucosidase (methyl-alpha-D-glucoside) (EC 3.2.1.21), encoded by WP_000871488.1.
- H2O + beta-Methylglucoside <-> D-glucose + methanol in the cytosol. beta-glucosidase (EC 3.2.1.21), encoded by WP_000871488.1.
- Maltose + phosphate <-> beta D-Glucose 1-phosphate + D-glucose in the cytosol. Maltose phosphorylase (EC 2.4.1.8), encoded by WIW_RS15960 and WIW_RS15960.
- phosphate + Trehalose <-> beta D-Glucose 1-phosphate + D-glucose in the cytosol. alpha,alpha-Trehalose:orthophosphate beta-D-glucosyltransferase (EC 2.4.1.64), encoded by WIW_RS15960 and WIW_RS15960.
- 2 Sucrose <-> 1F-beta-D-Fructosylsucrose + D-glucose in the cytosol. Sucrose:sucrose 1F-beta-D-fructosyltransferase, encoded by WP_001298298.1 or WIW_RS18015.
- Maltose + Maltotetraose -> D-glucose + maltopentaose in the cytosol. Amylomaltase (maltotetraose) (EC 2.4.1.25), encoded by WIW_RS05785.
- Maltose + maltopentaose -> D-glucose + Maltohexaose in the cytosol. Amylomaltase (maltopentaose) (EC 2.4.1.25), encoded by WIW_RS05785.
- Maltose + Maltohexaose -> D-glucose + maltoheptaose in the cytosol. Amylomaltase (maltohexaose) (EC 2.4.1.25), encoded by WIW_RS05785.
- maltoheptaose + phosphate <-> D-Glucose 1-phosphate + Maltohexaose in the cytosol. Maltodextrin phosphorylase (maltoheptaose) (EC 2.4.1.1), encoded by WP_000081907.1 or WIW_RS05780.
- 3-Phospho-D-glyceroyl phosphate + D-Glucose 1-phosphate -> 3-Phospho-D-glycerate + Alpha-D-Glucose 1,6-bisphosphate in the cytosol. 3 phospho D glyceroyl phosphate alpha D glucose 1 phosphate 6 phosphotransferase, encoded by WIW_RS03220.
- 2 D-Glucose 1-phosphate + H+ -> Alpha-D-Glucose 1,6-bisphosphate + D-glucose in the cytosol. D Glucose 1 phosphate D glucose 1 phosphate 6 phosphotransferase irreversible, encoded by WP_001297976.1.
- maltopentaose + phosphate <-> D-Glucose 1-phosphate + Maltotetraose in the cytosol. Maltodextrin phosphorylase (maltopentaose) (EC 2.4.1.1), encoded by WIW_RS05780 or WP_000081907.1.
- Maltohexaose + phosphate <-> D-Glucose 1-phosphate + maltopentaose in the cytosol. Maltodextrin phosphorylase (maltohexaose) (EC 2.4.1.1), encoded by WP_000081907.1 or WIW_RS05780.
- cellobiose + H2O -> 2 D-glucose in the cytosol. 1,4-beta-D-Glucan glucohydrolase (EC 3.2.1.21), encoded by WP_000871488.1.
- ATP + cellobiose -> 6-Phospho-beta-D-glucosyl-(1,4)-D-glucose + ADP + H+ in the cytosol. beta-glucoside kinase, cellobiose kinase, encoded by WP_001116598.1 or WIW_RS17215.
- ADP alpha-D-glucoside(2-) -> ADP + Glycogen + H+ in the cytosol. glycogen synthase (ADPGlc) (EC 2.4.1.21), encoded by WIW_RS05680.
- Glycogen + phosphate -> D-Glucose 1-phosphate in the cytosol. glycogen phosphorylase, encoded by (WIW_RS05780 or WP_000081907.1) or (WP_000993444.1 or WIW_RS05685).
- H2O + Maltose -> 2 D-glucose in the cytosol. Alpha-Glucosidase (EC 3.2.1.20), encoded by WP_000695434.1 or WIW_RS20600.
- H2O + Maltose 6-phosphate -> D-Glucose 6-phosphate + D-glucose in the cytosol. maltose-6-phosphate hydrolase (EC 3.2.1.122), no gene assigned.
- D-Glucose 6-phosphate + UDPglucose -> H+ + alpha,alpha-Trehalose 6-phosphate + UDP in the cytosol. alpha,alpha-trehalose-phosphate synthase (UDP-forming) (EC 2.4.1.15), encoded by WIW_RS13630.
- H2O + alpha,alpha-Trehalose 6-phosphate -> D-Glucose 6-phosphate + D-glucose in the cytosol. trehalose-6-phosphate hydrolase (EC 3.2.1.93), encoded by WIW_RS01425.
- H2O + alpha,alpha-Trehalose 6-phosphate -> phosphate + Trehalose in the cytosol. trehalose-phosphatase (EC 3.1.3.12), encoded by WIW_RS13625.
- H2O + Trehalose -> 2 D-glucose in the cytosol. Alpha, Alpha-Trehalase (EC 3.2.1.28), encoded by (WP_000841746.1 or WP_000934214.1 or WIW_RS16545) or WIW_RS05205 or (WP_000945910.1 or WIW_RS14960).
- Acetyl-CoA + Maltose <-> Acetyl-maltose + CoA in the cytosol. maltose O-acetyltransferase (EC 2.3.1.79), encoded by WP_000102539.1 or WIW_RS20325.
- H2O + UDPglucose -> D-Glucose 1-phosphate + 2 H+ + UMP in the cytosol. UDPglucose Pyrophosphohydrolase (EC 3.6.1.45, 3.6.1.8, 3.6.1.9), encoded by WIW_RS20220.

Genes: WIW_RS05785, WP_000871488.1, WP_001116598.1, WIW_RS17215, WIW_RS03220, WP_001297976.1, WIW_RS05780, WP_000081907.1, WP_000993444.1, WIW_RS05685, WIW_RS05680, WP_000695434.1, WIW_RS20600, WP_000102539.1, WIW_RS20325, WIW_RS15960, WP_001298298.1, WIW_RS18015, WIW_RS01425, WIW_RS13625, WIW_RS13630, WP_000841746.1, WP_000934214.1, WIW_RS16545, WIW_RS05205, WP_000945910.1, WIW_RS14960, WIW_RS20220

Subsystem: Starch and sucrose metabolism